Transport reactions in Homo sapiens (part 4 of 15)
Subsystem of ecModel_batch (SysBioChalmers/EnzymeConstrained_humanModels), a genome-scale metabolic model of Homo sapiens. It holds 3437 reactions and 344 genes.

626. HMR_5839
   glutamine [extracellular] + Na+ [extracellular] + ornithine [cytosol] -> glutamine [cytosol] + Na+ [cytosol] + ornithine [extracellular]
   Genes: SLC7A6

627. HMR_5679
   glutamine [cytosol] + Na+ [extracellular] + phenylalanine [extracellular] -> glutamine [extracellular] + Na+ [cytosol] + phenylalanine [cytosol]
   Genes: SLC7A6

628. HMR_5840
   glutamine [extracellular] + histidine [cytosol] + Na+ [extracellular] -> glutamine [cytosol] + histidine [extracellular] + Na+ [cytosol]
   Genes: SLC7A6

629. HMR_5694
   glutamine [cytosol] + Na+ [extracellular] + tyrosine [extracellular] -> glutamine [extracellular] + Na+ [cytosol] + tyrosine [cytosol]
   Genes: SLC7A6

630. HMR_5841
   citrulline [cytosol] + glutamine [extracellular] + Na+ [extracellular] -> citrulline [extracellular] + glutamine [cytosol] + Na+ [cytosol]
   Genes: SLC7A6

631. (reversible) (HMR_4849_REV)
   citrulline [extracellular] -> citrulline [cytosol]
   Genes: SLC7A2

632. HMR_4849
   citrulline [cytosol] -> citrulline [extracellular]
   Genes: SLC7A2

633. (reversible) (HMR_5581_REV)
   citrulline [extracellular] + lysine [cytosol] -> citrulline [cytosol] + lysine [extracellular]
   Genes: SLC7A6 or SLC7A5

634. HMR_5581
   citrulline [cytosol] + lysine [extracellular] -> citrulline [extracellular] + lysine [cytosol]
   Genes: SLC7A6 or SLC7A5

635. (reversible) (HMR_5586_REV)
   citrulline [extracellular] + histidine [cytosol] -> citrulline [cytosol] + histidine [extracellular]
   Genes: SLC7A6 or SLC7A5

636. HMR_5586
   citrulline [cytosol] + histidine [extracellular] -> citrulline [extracellular] + histidine [cytosol]
   Genes: SLC7A6 or SLC7A5

637. HMR_5070
   histidine [cytosol] -> histidine [extracellular]
   Genes: SLC7A2 or SLC7A5 or SLC36A1 or SLC7A1 or SLC43A1 or SLC7A7 or SLC43A2

638. HMR_5333
   histidine [extracellular] + Na+ [extracellular] -> histidine [cytosol] + Na+ [cytosol]
   Genes: SLC38A2 or SLC38A4 or SLC6A14

639. HMR_5580
   histidine [cytosol] + lysine [extracellular] -> histidine [extracellular] + lysine [cytosol]
   Genes: SLC7A6 or SLC7A5

640. HMR_6384
   H+ [cytosol] + histidine [extracellular] + Na+ [extracellular] -> H+ [extracellular] + histidine [cytosol] + Na+ [cytosol]
   Genes: SLC38A5 or SLC38A2 or SLC6A14

641. HMR_5585
   histidine [cytosol] + ornithine [extracellular] -> histidine [extracellular] + ornithine [cytosol]
   Genes: SLC7A6 or SLC7A5

642. HMR 9593 (HMR_9593)
   chloride [extracellular] + histidine [extracellular] + 2 Na+ [extracellular] -> chloride [cytosol] + histidine [cytosol] + 2 Na+ [cytosol]
   Genes: SLC6A9 or SLC6A14

643. HMR_5830
   glycine [extracellular] + histidine [cytosol] + Na+ [extracellular] -> glycine [cytosol] + histidine [extracellular] + Na+ [cytosol]
   Genes: SLC7A6

644. HMR_5464
   glycine [cytosol] + tyrosine [extracellular] -> glycine [extracellular] + tyrosine [cytosol]
   Genes: SLC7A5

645. HMR_5589
   glycine [extracellular] + Na+ [extracellular] + serine [cytosol] -> glycine [cytosol] + Na+ [cytosol] + serine [extracellular]
   Genes: SLC7A6 or SLC7A5

646. HMR_5466
   glycine [cytosol] + leucine [extracellular] -> glycine [extracellular] + leucine [cytosol]
   Genes: SLC7A5

647. HMR_5590
   glycine [extracellular] + methionine [cytosol] + Na+ [extracellular] -> glycine [cytosol] + methionine [extracellular] + Na+ [cytosol]
   Genes: SLC7A6 or SLC7A5

648. HMR_5467
   glycine [cytosol] + proline [extracellular] -> glycine [extracellular] + proline [cytosol]
   Genes: SLC7A5

649. HMR_5591
   glycine [extracellular] + Na+ [extracellular] + tryptophan [cytosol] -> glycine [cytosol] + Na+ [cytosol] + tryptophan [extracellular]
   Genes: SLC7A6 or SLC7A5

650. HMR_5469
   glycine [cytosol] + valine [extracellular] -> glycine [extracellular] + valine [cytosol]
   Genes: SLC7A5

651. HMR_5592
   glycine [extracellular] + Na+ [extracellular] + phenylalanine [cytosol] -> glycine [cytosol] + Na+ [cytosol] + phenylalanine [extracellular]
   Genes: SLC7A6 or SLC7A5

652. HMR_5470
   glycine [cytosol] + threonine [extracellular] -> glycine [extracellular] + threonine [cytosol]
   Genes: SLC7A5 or SLC3A2

653. HMR_5593
   glycine [extracellular] + Na+ [extracellular] + tyrosine [cytosol] -> glycine [cytosol] + Na+ [cytosol] + tyrosine [extracellular]
   Genes: SLC7A6 or SLC7A5

654. HMR_5471
   glycine [cytosol] + homoserine [extracellular] -> glycine [extracellular] + homoserine [cytosol]
   Genes: SLC7A5

655. HMR_5594
   cysteine [cytosol] + glycine [extracellular] + Na+ [extracellular] -> cysteine [extracellular] + glycine [cytosol] + Na+ [cytosol]
   Genes: SLC7A6 or SLC7A5

656. HMR_5718
   cysteine [extracellular] + Na+ [extracellular] + valine [cytosol] -> cysteine [cytosol] + Na+ [cytosol] + valine [extracellular]
   Genes: SLC7A6

657. HMR_5556
   cysteine [cytosol] + isoleucine [extracellular] -> cysteine [extracellular] + isoleucine [cytosol]
   Genes: SLC7A5

658. HMR_5719
   cysteine [extracellular] + Na+ [extracellular] + threonine [cytosol] -> cysteine [cytosol] + Na+ [cytosol] + threonine [extracellular]
   Genes: SLC7A6 or SLC1A5 or SLC1A4 or SLC7A11

659. HMR_5639
   cysteine [cytosol] + Na+ [extracellular] + serine [extracellular] -> cysteine [extracellular] + Na+ [cytosol] + serine [cytosol]
   Genes: SLC7A6 or SLC1A5 or SLC1A4

660. HMR_5720
   cysteine [extracellular] + homoserine [cytosol] + Na+ [extracellular] -> cysteine [cytosol] + homoserine [extracellular] + Na+ [cytosol]
   Genes: SLC7A6

661. HMR_5654
   cysteine [cytosol] + methionine [extracellular] + Na+ [extracellular] -> cysteine [extracellular] + methionine [cytosol] + Na+ [cytosol]
   Genes: SLC7A6 or SLC7A5

662. HMR_5721
   cysteine [extracellular] + isoleucine [cytosol] + Na+ [extracellular] -> cysteine [cytosol] + isoleucine [extracellular] + Na+ [cytosol]
   Genes: SLC7A6

663. HMR_5669
   cysteine [cytosol] + Na+ [extracellular] + tryptophan [extracellular] -> cysteine [extracellular] + Na+ [cytosol] + tryptophan [cytosol]
   Genes: SLC7A6 or SLC7A5

664. HMR_5867
   cysteine [extracellular] + lysine [cytosol] + Na+ [extracellular] -> cysteine [cytosol] + lysine [extracellular] + Na+ [cytosol]
   Genes: SLC7A6

665. HMR_5684
   cysteine [cytosol] + Na+ [extracellular] + phenylalanine [extracellular] -> cysteine [extracellular] + Na+ [cytosol] + phenylalanine [cytosol]
   Genes: SLC7A6

666. HMR_5868
   arginine [cytosol] + cysteine [extracellular] + Na+ [extracellular] -> arginine [extracellular] + cysteine [cytosol] + Na+ [cytosol]
   Genes: SLC7A6

667. HMR_5699
   cysteine [cytosol] + Na+ [extracellular] + tyrosine [extracellular] -> cysteine [extracellular] + Na+ [cytosol] + tyrosine [cytosol]
   Genes: SLC7A6

668. HMR_5869
   cysteine [extracellular] + Na+ [extracellular] + ornithine [cytosol] -> cysteine [cytosol] + Na+ [cytosol] + ornithine [extracellular]
   Genes: SLC7A6

669. HMR_5730
   cysteine [cytosol] + leucine [extracellular] + Na+ [extracellular] -> cysteine [extracellular] + leucine [cytosol] + Na+ [cytosol]
   Genes: SLC7A6

670. HMR_5870
   cysteine [extracellular] + histidine [cytosol] + Na+ [extracellular] -> cysteine [cytosol] + histidine [extracellular] + Na+ [cytosol]
   Genes: SLC7A6

671. HMR_5745
   cysteine [cytosol] + Na+ [extracellular] + proline [extracellular] -> cysteine [extracellular] + Na+ [cytosol] + proline [cytosol]
   Genes: SLC7A6

672. HMR_5871
   citrulline [cytosol] + cysteine [extracellular] + Na+ [extracellular] -> citrulline [extracellular] + cysteine [cytosol] + Na+ [cytosol]
   Genes: SLC7A6

673. HMR_5775
   cysteine [cytosol] + Na+ [extracellular] + valine [extracellular] -> cysteine [extracellular] + Na+ [cytosol] + valine [cytosol]
   Genes: SLC7A6

674. HMR_6377
   cysteine [extracellular] + Na+ [extracellular] -> cysteine [cytosol] + Na+ [cytosol]
   Genes: SLC1A5 or SLC1A4 or SLC38A4 or SLC6A14

675. HMR_5790
   cysteine [cytosol] + Na+ [extracellular] + threonine [extracellular] -> cysteine [extracellular] + Na+ [cytosol] + threonine [cytosol]
   Genes: SLC7A6 or SLC1A5 or SLC1A4

676. HMR_9599
   chloride [extracellular] + cysteine [extracellular] + 2 Na+ [extracellular] -> chloride [cytosol] + cysteine [cytosol] + 2 Na+ [cytosol]
   Genes: SLC6A9 or SLC6A14

677. HMR_5805
   cysteine [cytosol] + homoserine [extracellular] + Na+ [extracellular] -> cysteine [extracellular] + homoserine [cytosol] + Na+ [cytosol]
   Genes: SLC7A6

678. Transport of L-Cysteine with Symport of Sodium And Antiport of Proton by Snat5 Transporter (CYSSNAT5tc)
   cysteine [extracellular] + H+ [cytosol] + Na+ [extracellular] -> cysteine [cytosol] + H+ [extracellular] + Na+ [cytosol]
   Genes: SLC38A5

679. HMR_5820
   cysteine [cytosol] + isoleucine [extracellular] + Na+ [extracellular] -> cysteine [extracellular] + isoleucine [cytosol] + Na+ [cytosol]
   Genes: SLC7A6

680. (reversible) (HMR_5465_REV)
   cysteine [extracellular] + glycine [cytosol] -> cysteine [cytosol] + glycine [extracellular]
   Genes: SLC7A5

681. (reversible) (HMR_5479_REV)
   alanine [extracellular] + cysteine [cytosol] -> alanine [cytosol] + cysteine [extracellular]
   Genes: SLC7A5

682. (reversible) (HMR_5492_REV)
   cysteine [extracellular] + glutamine [cytosol] -> cysteine [cytosol] + glutamine [extracellular]
   Genes: SLC7A5 and SLC3A2

683. (reversible) (HMR_5552_REV)
   asparagine [extracellular] + cysteine [cytosol] -> asparagine [cytosol] + cysteine [extracellular]
   Genes: SLC7A5

684. (reversible) (HMR_5504_REV)
   cysteine [extracellular] + serine [cytosol] -> cysteine [cytosol] + serine [extracellular]
   Genes: SLC7A5

685. Transport of L-Cysteine with Symport of Sodium And Antiport of Proton by Snat5 Transporter (reversible) (CYSSNAT5tc_REV)
   cysteine [cytosol] + H+ [extracellular] + Na+ [cytosol] -> cysteine [extracellular] + H+ [cytosol] + Na+ [extracellular]
   Genes: SLC38A5

686. (reversible) (HMR_5515_REV)
   cysteine [extracellular] + methionine [cytosol] -> cysteine [cytosol] + methionine [extracellular]
   Genes: SLC7A5

687. HMR_5516
   leucine [cytosol] + methionine [extracellular] -> leucine [extracellular] + methionine [cytosol]
   Genes: SLC7A5 and SLC3A2

688. HMR_5315
   leucine [extracellular] + Na+ [extracellular] -> leucine [cytosol] + Na+ [cytosol]
   Genes: SLC7A2 or SLC38A1 or SLC38A2 or SLC38A4 or SLC7A1 or SLC3A2 or SLC6A14

689. HMR_5085
   leucine [cytosol] -> leucine [extracellular]
   Genes: SLC7A2 or SLC7A5 or SLC36A1 or SLC7A1 or SLC43A1 or SLC7A7 or SLC43A2

690. HMR_5561
   homoserine [cytosol] + leucine [extracellular] -> homoserine [extracellular] + leucine [cytosol]
   Genes: SLC7A5

691. HMR_5797
   glycine [cytosol] + homoserine [extracellular] + Na+ [extracellular] -> glycine [extracellular] + homoserine [cytosol] + Na+ [cytosol]
   Genes: SLC7A6

692. HMR_5595
   glycine [extracellular] + leucine [cytosol] + Na+ [extracellular] -> glycine [cytosol] + leucine [extracellular] + Na+ [cytosol]
   Genes: SLC7A6 or SLC7A5

693. HMR_5472
   glycine [cytosol] + isoleucine [extracellular] -> glycine [extracellular] + isoleucine [cytosol]
   Genes: SLC7A5

694. HMR_5596
   glycine [extracellular] + Na+ [extracellular] + proline [cytosol] -> glycine [cytosol] + Na+ [cytosol] + proline [extracellular]
   Genes: SLC7A6 or SLC7A5

695. HMR_5632
   glycine [cytosol] + Na+ [extracellular] + serine [extracellular] -> glycine [extracellular] + Na+ [cytosol] + serine [cytosol]
   Genes: SLC7A6 or SLC7A5

696. HMR_5598
   glycine [extracellular] + Na+ [extracellular] + valine [cytosol] -> glycine [cytosol] + Na+ [cytosol] + valine [extracellular]
   Genes: SLC7A6 or SLC7A5

697. HMR_5647
   glycine [cytosol] + methionine [extracellular] + Na+ [extracellular] -> glycine [extracellular] + methionine [cytosol] + Na+ [cytosol]
   Genes: SLC7A6 or SLC7A5

698. HMR_5599
   glycine [extracellular] + Na+ [extracellular] + threonine [cytosol] -> glycine [cytosol] + Na+ [cytosol] + threonine [extracellular]
   Genes: SLC7A6 or SLC7A5

699. HMR_5662
   glycine [cytosol] + Na+ [extracellular] + tryptophan [extracellular] -> glycine [extracellular] + Na+ [cytosol] + tryptophan [cytosol]
   Genes: SLC7A6 or SLC7A5

700. HMR_5600
   glycine [extracellular] + homoserine [cytosol] + Na+ [extracellular] -> glycine [cytosol] + homoserine [extracellular] + Na+ [cytosol]
   Genes: SLC7A6 or SLC7A5

701. HMR_5677
   glycine [cytosol] + Na+ [extracellular] + phenylalanine [extracellular] -> glycine [extracellular] + Na+ [cytosol] + phenylalanine [cytosol]
   Genes: SLC7A6

702. HMR_5601
   glycine [extracellular] + isoleucine [cytosol] + Na+ [extracellular] -> glycine [cytosol] + isoleucine [extracellular] + Na+ [cytosol]
   Genes: SLC7A6 or SLC7A5

703. HMR_5692
   glycine [cytosol] + Na+ [extracellular] + tyrosine [extracellular] -> glycine [extracellular] + Na+ [cytosol] + tyrosine [cytosol]
   Genes: SLC7A6

704. HMR_5827
   glycine [extracellular] + lysine [cytosol] + Na+ [extracellular] -> glycine [cytosol] + lysine [extracellular] + Na+ [cytosol]
   Genes: SLC7A6

705. HMR_5722
   glycine [cytosol] + leucine [extracellular] + Na+ [extracellular] -> glycine [extracellular] + leucine [cytosol] + Na+ [cytosol]
   Genes: SLC7A6

706. HMR_5829
   glycine [extracellular] + Na+ [extracellular] + ornithine [cytosol] -> glycine [cytosol] + Na+ [cytosol] + ornithine [extracellular]
   Genes: SLC7A6

707. HMR_5737
   glycine [cytosol] + Na+ [extracellular] + proline [extracellular] -> glycine [extracellular] + Na+ [cytosol] + proline [cytosol]
   Genes: SLC7A6

708. HMR_5831
   citrulline [cytosol] + glycine [extracellular] + Na+ [extracellular] -> citrulline [extracellular] + glycine [cytosol] + Na+ [cytosol]
   Genes: SLC7A6

709. HMR_5767
   glycine [cytosol] + Na+ [extracellular] + valine [extracellular] -> glycine [extracellular] + Na+ [cytosol] + valine [cytosol]
   Genes: SLC7A6

710. HMR_6371
   glycine [extracellular] + H+ [extracellular] -> glycine [cytosol] + H+ [cytosol]
   Genes: SLC36A1 or SLC36A4

711. HMR_5782
   glycine [cytosol] + Na+ [extracellular] + threonine [extracellular] -> glycine [extracellular] + Na+ [cytosol] + threonine [cytosol]
   Genes: SLC7A6

712. HMR_9606
   glycine [extracellular] + H+ [cytosol] + Na+ [extracellular] -> glycine [cytosol] + H+ [extracellular] + Na+ [cytosol]
   Genes: SLC38A5

713. HMR_5812
   glycine [cytosol] + isoleucine [extracellular] + Na+ [extracellular] -> glycine [extracellular] + isoleucine [cytosol] + Na+ [cytosol]
   Genes: SLC7A6

714. HMR_9616
   chloride [extracellular] + glycine [extracellular] + Na+ [extracellular] -> chloride [cytosol] + glycine [cytosol] + Na+ [cytosol]
   Genes: SLC6A9

715. HMR_5124
   glycine [cytosol] -> glycine [mitochondria]

716. (reversible) (HMR_5124_REV)
   glycine [mitochondria] -> glycine [cytosol]

717. (reversible) (HMR_5459_REV)
   glutamine [extracellular] + glycine [cytosol] -> glutamine [cytosol] + glycine [extracellular]
   Genes: SLC7A5

718. HMR_5724
   glutamine [cytosol] + leucine [extracellular] + Na+ [extracellular] -> glutamine [extracellular] + leucine [cytosol] + Na+ [cytosol]
   Genes: SLC7A6

719. HMR_6380
   glutamine [extracellular] + H+ [cytosol] + Na+ [extracellular] -> glutamine [cytosol] + H+ [extracellular] + Na+ [cytosol]
   Genes: SLC38A5 or SLC38A1 or SLC38A2 or SLC38A4 or SLC6A14

720. HMR_5739
   glutamine [cytosol] + Na+ [extracellular] + proline [extracellular] -> glutamine [extracellular] + Na+ [cytosol] + proline [cytosol]
   Genes: SLC7A6

721. Transport of Glutamine by Y+Lat1 Or Y+Lat2 with Symporter of H (GLNyLATthc)
   arginine [cytosol] + glutamine [extracellular] + H+ [extracellular] -> arginine [extracellular] + glutamine [cytosol] + H+ [cytosol]
   Genes: (SLC7A6 and SLC3A2) or (SLC7A7 and SLC3A2)

722. HMR_5769
   glutamine [cytosol] + Na+ [extracellular] + valine [extracellular] -> glutamine [extracellular] + Na+ [cytosol] + valine [cytosol]
   Genes: SLC7A6

723. (reversible) (HMR_5078_REV)
   glutamine [extracellular] -> glutamine [cytosol]
   Genes: SLC7A2 or SLC7A5 or SLC36A1 or SLC7A1 or SLC43A1 or SLC7A7 or SLC43A2

724. HMR_5784
   glutamine [cytosol] + Na+ [extracellular] + threonine [extracellular] -> glutamine [extracellular] + Na+ [cytosol] + threonine [cytosol]
   Genes: SLC7A6 or SLC1A5

725. (reversible) (HMR_5487_REV)
   glutamine [extracellular] + serine [cytosol] -> glutamine [cytosol] + serine [extracellular]
   Genes: SLC7A5 or SLC3A2

726. HMR_5799
   glutamine [cytosol] + homoserine [extracellular] + Na+ [extracellular] -> glutamine [extracellular] + homoserine [cytosol] + Na+ [cytosol]
   Genes: SLC7A6

727. (reversible) (HMR_5488_REV)
   glutamine [extracellular] + methionine [cytosol] -> glutamine [cytosol] + methionine [extracellular]
   Genes: SLC7A5

728. HMR_5814
   glutamine [cytosol] + isoleucine [extracellular] + Na+ [extracellular] -> glutamine [extracellular] + isoleucine [cytosol] + Na+ [cytosol]
   Genes: SLC7A6

729. (reversible) (HMR_5489_REV)
   glutamine [extracellular] + tryptophan [cytosol] -> glutamine [cytosol] + tryptophan [extracellular]
   Genes: SLC7A5

730. HMR_5501
   serine [cytosol] + tryptophan [extracellular] -> serine [extracellular] + tryptophan [cytosol]
   Genes: SLC7A5

731. HMR_5079
   serine [extracellular] -> serine [cytosol]
   Genes: SLC7A2 or SLC7A5 or SLC36A1 or SLC7A1 or SLC43A1 or SLC7A7 or SLC43A2

732. HMR_5503
   serine [cytosol] + tyrosine [extracellular] -> serine [extracellular] + tyrosine [cytosol]
   Genes: SLC7A5

733. HMR_5502
   phenylalanine [cytosol] + serine [extracellular] -> phenylalanine [extracellular] + serine [cytosol]
   Genes: SLC7A5

734. HMR_5513
   methionine [cytosol] + phenylalanine [extracellular] -> methionine [extracellular] + phenylalanine [cytosol]
   Genes: SLC7A5

735. HMR_5521
   homoserine [cytosol] + methionine [extracellular] -> homoserine [extracellular] + methionine [cytosol]
   Genes: SLC7A5

736. HMR_5800
   homoserine [extracellular] + Na+ [extracellular] + serine [cytosol] -> homoserine [cytosol] + Na+ [cytosol] + serine [extracellular]
   Genes: SLC7A6

737. HMR_5441
   homoserine [cytosol] -> homoserine [extracellular]
   Genes: SLC43A1

738. HMR_5801
   homoserine [extracellular] + methionine [cytosol] + Na+ [extracellular] -> homoserine [cytosol] + methionine [extracellular] + Na+ [cytosol]
   Genes: SLC7A6

739. HMR_5510
   homoserine [cytosol] + serine [extracellular] -> homoserine [extracellular] + serine [cytosol]
   Genes: SLC7A5

740. HMR_5802
   homoserine [extracellular] + Na+ [extracellular] + tryptophan [cytosol] -> homoserine [cytosol] + Na+ [cytosol] + tryptophan [extracellular]
   Genes: SLC7A6

741. HMR_5531
   homoserine [cytosol] + tryptophan [extracellular] -> homoserine [extracellular] + tryptophan [cytosol]
   Genes: SLC7A5 or ABCA1

742. HMR_5803
   homoserine [extracellular] + Na+ [extracellular] + phenylalanine [cytosol] -> homoserine [cytosol] + Na+ [cytosol] + phenylalanine [extracellular]
   Genes: SLC7A6

743. HMR_5540
   homoserine [cytosol] + phenylalanine [extracellular] -> homoserine [extracellular] + phenylalanine [cytosol]
   Genes: SLC7A5 or ABCA1

744. HMR_5804
   homoserine [extracellular] + Na+ [extracellular] + tyrosine [cytosol] -> homoserine [cytosol] + Na+ [cytosol] + tyrosine [extracellular]
   Genes: SLC7A6

745. HMR_5548
   homoserine [cytosol] + tyrosine [extracellular] -> homoserine [extracellular] + tyrosine [cytosol]
   Genes: SLC7A5

746. HMR_5806
   homoserine [extracellular] + leucine [cytosol] + Na+ [extracellular] -> homoserine [cytosol] + leucine [extracellular] + Na+ [cytosol]
   Genes: SLC7A6

747. HMR_5566
   homoserine [cytosol] + proline [extracellular] -> homoserine [extracellular] + proline [cytosol]
   Genes: SLC7A5

748. HMR_5807
   homoserine [extracellular] + Na+ [extracellular] + proline [cytosol] -> homoserine [cytosol] + Na+ [cytosol] + proline [extracellular]
   Genes: SLC7A6

749. HMR_5573
   homoserine [cytosol] + valine [extracellular] -> homoserine [extracellular] + valine [cytosol]
   Genes: SLC7A5

750. HMR_5809
   homoserine [extracellular] + Na+ [extracellular] + valine [cytosol] -> homoserine [cytosol] + Na+ [cytosol] + valine [extracellular]
   Genes: SLC7A6

751. HMR_5575
   homoserine [cytosol] + threonine [extracellular] -> homoserine [extracellular] + threonine [cytosol]
   Genes: SLC7A5

752. HMR_5810
   homoserine [extracellular] + Na+ [extracellular] + threonine [cytosol] -> homoserine [cytosol] + Na+ [cytosol] + threonine [extracellular]
   Genes: SLC7A6

753. HMR_5577
   homoserine [cytosol] + isoleucine [extracellular] -> homoserine [extracellular] + isoleucine [cytosol]
   Genes: SLC7A5

754. HMR_5811
   homoserine [extracellular] + isoleucine [cytosol] + Na+ [extracellular] -> homoserine [cytosol] + isoleucine [extracellular] + Na+ [cytosol]
   Genes: SLC7A6

755. HMR_5645
   homoserine [cytosol] + Na+ [extracellular] + serine [extracellular] -> homoserine [extracellular] + Na+ [cytosol] + serine [cytosol]
   Genes: SLC7A6 or SLC7A5

756. HMR_5897
   homoserine [extracellular] + lysine [cytosol] + Na+ [extracellular] -> homoserine [cytosol] + lysine [extracellular] + Na+ [cytosol]
   Genes: SLC7A6

757. HMR_5660
   homoserine [cytosol] + methionine [extracellular] + Na+ [extracellular] -> homoserine [extracellular] + methionine [cytosol] + Na+ [cytosol]
   Genes: SLC7A6 or SLC7A5

758. HMR_5898
   arginine [cytosol] + homoserine [extracellular] + Na+ [extracellular] -> arginine [extracellular] + homoserine [cytosol] + Na+ [cytosol]
   Genes: SLC7A6

759. HMR_5675
   homoserine [cytosol] + Na+ [extracellular] + tryptophan [extracellular] -> homoserine [extracellular] + Na+ [cytosol] + tryptophan [cytosol]
   Genes: SLC7A6 or SLC7A5

760. HMR_5899
   homoserine [extracellular] + Na+ [extracellular] + ornithine [cytosol] -> homoserine [cytosol] + Na+ [cytosol] + ornithine [extracellular]
   Genes: SLC7A6

761. HMR_5690
   homoserine [cytosol] + Na+ [extracellular] + phenylalanine [extracellular] -> homoserine [extracellular] + Na+ [cytosol] + phenylalanine [cytosol]
   Genes: SLC7A6

762. HMR_5900
   histidine [cytosol] + homoserine [extracellular] + Na+ [extracellular] -> histidine [extracellular] + homoserine [cytosol] + Na+ [cytosol]
   Genes: SLC7A6

763. Transport of L-Histidine by Y+Lat1 Or Y+Lat2 Transporters (HISyLATtc)
   arginine [cytosol] + histidine [extracellular] + Na+ [extracellular] -> arginine [extracellular] + histidine [cytosol] + Na+ [cytosol]
   Genes: (SLC7A6 and SLC3A2) or (SLC7A7 and SLC3A2)

764. HMR_5845
   histidine [cytosol] + Na+ [extracellular] + serine [extracellular] -> histidine [extracellular] + Na+ [cytosol] + serine [cytosol]
   Genes: SLC7A6

765. Transport of Histidine by Y+Lat1 Or Y+Lat2 with Symporter of H (HISyLATthc)
   arginine [cytosol] + H+ [extracellular] + histidine [extracellular] -> arginine [extracellular] + H+ [cytosol] + histidine [cytosol]
   Genes: (SLC7A6 and SLC3A2) or (SLC7A7 and SLC3A2)

766. HMR_5850
   histidine [cytosol] + methionine [extracellular] + Na+ [extracellular] -> histidine [extracellular] + methionine [cytosol] + Na+ [cytosol]
   Genes: SLC7A6

767. (reversible) (HMR_5070_REV)
   histidine [extracellular] -> histidine [cytosol]
   Genes: SLC7A2 or SLC7A5 or SLC36A1 or SLC7A1 or SLC43A1 or SLC7A7 or SLC43A2

768. HMR_5855
   histidine [cytosol] + Na+ [extracellular] + tryptophan [extracellular] -> histidine [extracellular] + Na+ [cytosol] + tryptophan [cytosol]
   Genes: SLC7A6

769. (reversible) (HMR_5580_REV)
   histidine [extracellular] + lysine [cytosol] -> histidine [cytosol] + lysine [extracellular]
   Genes: SLC7A6 or SLC7A5

770. HMR_5860
   histidine [cytosol] + Na+ [extracellular] + phenylalanine [extracellular] -> histidine [extracellular] + Na+ [cytosol] + phenylalanine [cytosol]
   Genes: SLC7A6

771. (reversible) (HMR_5585_REV)
   histidine [extracellular] + ornithine [cytosol] -> histidine [cytosol] + ornithine [extracellular]
   Genes: SLC7A6 or SLC7A5

772. HMR_5865
   histidine [cytosol] + Na+ [extracellular] + tyrosine [extracellular] -> histidine [extracellular] + Na+ [cytosol] + tyrosine [cytosol]
   Genes: SLC7A6

773. HMR_5074
   tyrosine [cytosol] -> tyrosine [extracellular]
   Genes: SLC7A2 or SLC7A5 or SLC36A1 or SLC7A1 or SLC43A1 or SLC7A7 or SLC43A2

774. HMR_5514
   methionine [cytosol] + tyrosine [extracellular] -> methionine [extracellular] + tyrosine [cytosol]
   Genes: SLC7A5

775. HMR_5522
   isoleucine [cytosol] + methionine [extracellular] -> isoleucine [extracellular] + methionine [cytosol]
   Genes: SLC7A5

776. HMR_5815
   isoleucine [extracellular] + Na+ [extracellular] + serine [cytosol] -> isoleucine [cytosol] + Na+ [cytosol] + serine [extracellular]
   Genes: SLC7A6

777. HMR_5092
   isoleucine [cytosol] -> isoleucine [extracellular]
   Genes: SLC7A2 or SLC7A5 or SLC36A1 or SLC7A1 or SLC43A1 or SLC7A7 or SLC43A2

778. HMR_5816
   isoleucine [extracellular] + methionine [cytosol] + Na+ [extracellular] -> isoleucine [cytosol] + methionine [extracellular] + Na+ [cytosol]
   Genes: SLC7A6

779. HMR_5511
   isoleucine [cytosol] + serine [extracellular] -> isoleucine [extracellular] + serine [cytosol]
   Genes: SLC7A5

780. HMR_5817
   isoleucine [extracellular] + Na+ [extracellular] + tryptophan [cytosol] -> isoleucine [cytosol] + Na+ [cytosol] + tryptophan [extracellular]
   Genes: SLC7A6

781. HMR_5532
   isoleucine [cytosol] + tryptophan [extracellular] -> isoleucine [extracellular] + tryptophan [cytosol]
   Genes: SLC7A5 or ABCA1

782. HMR_5818
   isoleucine [extracellular] + Na+ [extracellular] + phenylalanine [cytosol] -> isoleucine [cytosol] + Na+ [cytosol] + phenylalanine [extracellular]
   Genes: SLC7A6

783. HMR_5541
   isoleucine [cytosol] + phenylalanine [extracellular] -> isoleucine [extracellular] + phenylalanine [cytosol]
   Genes: SLC7A5 or ABCA1

784. HMR_5819
   isoleucine [extracellular] + Na+ [extracellular] + tyrosine [cytosol] -> isoleucine [cytosol] + Na+ [cytosol] + tyrosine [extracellular]
   Genes: SLC7A6

785. HMR_5549
   isoleucine [cytosol] + tyrosine [extracellular] -> isoleucine [extracellular] + tyrosine [cytosol]
   Genes: SLC7A5

786. HMR_5821
   isoleucine [extracellular] + leucine [cytosol] + Na+ [extracellular] -> isoleucine [cytosol] + leucine [extracellular] + Na+ [cytosol]
   Genes: SLC7A6

787. HMR_5562
   isoleucine [cytosol] + leucine [extracellular] -> isoleucine [extracellular] + leucine [cytosol]
   Genes: SLC7A5

788. HMR_5822
   isoleucine [extracellular] + Na+ [extracellular] + proline [cytosol] -> isoleucine [cytosol] + Na+ [cytosol] + proline [extracellular]
   Genes: SLC7A6

789. HMR_5567
   isoleucine [cytosol] + proline [extracellular] -> isoleucine [extracellular] + proline [cytosol]
   Genes: SLC7A5

790. HMR_5824
   isoleucine [extracellular] + Na+ [extracellular] + valine [cytosol] -> isoleucine [cytosol] + Na+ [cytosol] + valine [extracellular]
   Genes: SLC7A6

791. HMR_5574
   isoleucine [cytosol] + valine [extracellular] -> isoleucine [extracellular] + valine [cytosol]
   Genes: SLC7A5

792. HMR_5825
   isoleucine [extracellular] + Na+ [extracellular] + threonine [cytosol] -> isoleucine [cytosol] + Na+ [cytosol] + threonine [extracellular]
   Genes: SLC7A6

793. HMR_5576
   isoleucine [cytosol] + threonine [extracellular] -> isoleucine [extracellular] + threonine [cytosol]
   Genes: SLC7A5

794. HMR_5826
   homoserine [cytosol] + isoleucine [extracellular] + Na+ [extracellular] -> homoserine [extracellular] + isoleucine [cytosol] + Na+ [cytosol]
   Genes: SLC7A6

795. HMR_5901
   citrulline [cytosol] + homoserine [extracellular] + Na+ [extracellular] -> citrulline [extracellular] + homoserine [cytosol] + Na+ [cytosol]
   Genes: SLC7A6

796. HMR_5705
   homoserine [cytosol] + Na+ [extracellular] + tyrosine [extracellular] -> homoserine [extracellular] + Na+ [cytosol] + tyrosine [cytosol]
   Genes: SLC7A6

797. HMR_6379
   homoserine [extracellular] + Na+ [extracellular] -> homoserine [cytosol] + Na+ [cytosol]
   Genes: SLC7A2 or SLC7A1

798. HMR_5735
   homoserine [cytosol] + leucine [extracellular] + Na+ [extracellular] -> homoserine [extracellular] + leucine [cytosol] + Na+ [cytosol]
   Genes: SLC7A6

799. HMR_6383
   H+ [cytosol] + homoserine [extracellular] + Na+ [extracellular] -> H+ [extracellular] + homoserine [cytosol] + Na+ [cytosol]
   Genes: SLC7A2 or SLC7A1

800. HMR_5750
   homoserine [cytosol] + Na+ [extracellular] + proline [extracellular] -> homoserine [extracellular] + Na+ [cytosol] + proline [cytosol]
   Genes: SLC7A6

801. (reversible) (HMR_5441_REV)
   homoserine [extracellular] -> homoserine [cytosol]
   Genes: SLC43A1

802. HMR_5780
   homoserine [cytosol] + Na+ [extracellular] + valine [extracellular] -> homoserine [extracellular] + Na+ [cytosol] + valine [cytosol]
   Genes: SLC7A6

803. (reversible) (HMR_5510_REV)
   homoserine [extracellular] + serine [cytosol] -> homoserine [cytosol] + serine [extracellular]
   Genes: SLC7A5

804. HMR_5795
   homoserine [cytosol] + Na+ [extracellular] + threonine [extracellular] -> homoserine [extracellular] + Na+ [cytosol] + threonine [cytosol]
   Genes: SLC7A6

805. (reversible) (HMR_5521_REV)
   homoserine [extracellular] + methionine [cytosol] -> homoserine [cytosol] + methionine [extracellular]
   Genes: SLC7A5

806. (reversible) (HMR_5471_REV)
   glycine [extracellular] + homoserine [cytosol] -> glycine [cytosol] + homoserine [extracellular]
   Genes: SLC7A5

807. Transport of Glycine   via Proton Symport, Reversible, Lysosomal (reversible) (GLYt2rL_REV), EC 2.7.1.31
   glycine [cytosol] + H+ [cytosol] -> glycine [lysosome] + H+ [lysosome]
   Genes: SLC36A1

808. HMR_5053
   glycine [lysosome] -> glycine [cytosol]
   Genes: SLC36A1

809. Hydrolysis of Glycylycine for Uptake (reversible) (No1) (GLYGLYCNc_REVNo1)
   2 glycine [cytosol] + 4.4803e-06 prot_Q96KP4 [extracellular] -> H2O [cytosol] + Glycyl-Glycine [cytosol]
   Genes: CNDP2

810. Hydrolysis of Glycylycine for Uptake (No1) (GLYGLYCNcNo1)
   H2O [cytosol] + Glycyl-Glycine [cytosol] + 4.4803e-06 prot_Q96KP4 [extracellular] -> 2 glycine [cytosol]
   Genes: CNDP2

811. Hydrolysis of Glycylsarcosine for Uptake (reversible) (No1) (GLYSARCNc_REVNo1)
   glycine [cytosol] + sarcosine [cytosol] + 6.6677e-06 prot_O14773 [extracellular] -> H2O [cytosol] + Glycylsarcosine [cytosol]
   Genes: TPP1

812. Hydrolysis of Glycylsarcosine for Uptake (No1) (GLYSARCNcNo1)
   H2O [cytosol] + Glycylsarcosine [cytosol] + 6.6677e-06 prot_O14773 [extracellular] -> glycine [cytosol] + sarcosine [cytosol]
   Genes: TPP1

813. Hydrolysis of Glycylproline (reversible) (No1) (PROGLYPRO1c_REVNo1)
   glycine [cytosol] + proline [cytosol] + 4.067e-07 prot_P12955 [extracellular] -> H2O [cytosol] + L-Prolinylglycine [cytosol]
   Genes: PEPD

814. Hydrolysis of Glycylproline (No1) (PROGLYPRO1cNo1)
   H2O [cytosol] + L-Prolinylglycine [cytosol] + 4.067e-07 prot_P12955 [extracellular] -> glycine [cytosol] + proline [cytosol]
   Genes: PEPD

815. Hydrolysis of Glycylleucine (reversible) (No1) (GLYLEUHYDROc_REVNo1)
   glycine [cytosol] + leucine [cytosol] + 4.4803e-06 prot_Q96KP4 [extracellular] -> H2O [cytosol] + Glycylleucine [cytosol]
   Genes: CNDP2

816. Hydrolysis of Glycylleucine (No1) (GLYLEUHYDROcNo1)
   H2O [cytosol] + Glycylleucine [cytosol] + 4.4803e-06 prot_Q96KP4 [extracellular] -> glycine [cytosol] + leucine [cytosol]
   Genes: CNDP2

817. Hydrolysis of Prolylglycine (reversible) (No1) (GLYPROPRO1c_REVNo1)
   glycine [cytosol] + proline [cytosol] + 4.067e-07 prot_P12955 [extracellular] -> H2O [cytosol] + Glycylproline [cytosol]
   Genes: PEPD

818. Hydrolysis of Prolylglycine (No1) (GLYPROPRO1cNo1)
   H2O [cytosol] + Glycylproline [cytosol] + 4.067e-07 prot_P12955 [extracellular] -> glycine [cytosol] + proline [cytosol]
   Genes: PEPD

819. HMR_5087
   proline [cytosol] -> proline [extracellular]
   Genes: SLC7A2 or SLC7A5 or SLC36A1 or SLC7A1 or SLC43A1 or SLC7A7 or SLC43A2

820. HMR_5322
   Na+ [extracellular] + proline [extracellular] -> Na+ [cytosol] + proline [cytosol]
   Genes: SLC38A1 or SLC38A2 or SLC38A4

821. HMR_5506
   proline [cytosol] + serine [extracellular] -> proline [extracellular] + serine [cytosol]
   Genes: SLC7A5

822. HMR_5517
   methionine [cytosol] + proline [extracellular] -> methionine [extracellular] + proline [cytosol]
   Genes: SLC7A5

823. HMR_5650
   methionine [extracellular] + Na+ [extracellular] + serine [cytosol] -> methionine [cytosol] + Na+ [cytosol] + serine [extracellular]
   Genes: SLC7A6 or SLC7A5

824. HMR_5512
   methionine [cytosol] + tryptophan [extracellular] -> methionine [extracellular] + tryptophan [cytosol]
   Genes: SLC7A5

825. HMR_5651
   methionine [extracellular] + Na+ [extracellular] + tryptophan [cytosol] -> methionine [cytosol] + Na+ [cytosol] + tryptophan [extracellular]
   Genes: SLC7A6 or SLC7A5

826. HMR_5519
   methionine [cytosol] + valine [extracellular] -> methionine [extracellular] + valine [cytosol]
   Genes: SLC7A5

827. HMR_5652
   methionine [extracellular] + Na+ [extracellular] + phenylalanine [cytosol] -> methionine [cytosol] + Na+ [cytosol] + phenylalanine [extracellular]
   Genes: SLC7A6 or SLC7A5

828. HMR_5520
   methionine [cytosol] + threonine [extracellular] -> methionine [extracellular] + threonine [cytosol]
   Genes: SLC7A5

829. HMR_5653
   methionine [extracellular] + Na+ [extracellular] + tyrosine [cytosol] -> methionine [cytosol] + Na+ [cytosol] + tyrosine [extracellular]
   Genes: SLC7A6 or SLC7A5

830. HMR_5635
   methionine [cytosol] + Na+ [extracellular] + serine [extracellular] -> methionine [extracellular] + Na+ [cytosol] + serine [cytosol]
   Genes: SLC7A6 or SLC7A5

831. HMR_5655
   leucine [cytosol] + methionine [extracellular] + Na+ [extracellular] -> leucine [extracellular] + methionine [cytosol] + Na+ [cytosol]
   Genes: SLC7A6 or SLC7A5

832. HMR_5725
   leucine [extracellular] + Na+ [extracellular] + serine [cytosol] -> leucine [cytosol] + Na+ [cytosol] + serine [extracellular]
   Genes: SLC7A6

833. HMR_5505
   leucine [cytosol] + serine [extracellular] -> leucine [extracellular] + serine [cytosol]
   Genes: SLC7A5

834. HMR_5726
   leucine [extracellular] + methionine [cytosol] + Na+ [extracellular] -> leucine [cytosol] + methionine [extracellular] + Na+ [cytosol]
   Genes: SLC7A6

835. HMR_5526
   leucine [cytosol] + tryptophan [extracellular] -> leucine [extracellular] + tryptophan [cytosol]
   Genes: SLC7A5

836. HMR_5727
   leucine [extracellular] + Na+ [extracellular] + tryptophan [cytosol] -> leucine [cytosol] + Na+ [cytosol] + tryptophan [extracellular]
   Genes: SLC7A6

837. HMR_5535
   leucine [cytosol] + phenylalanine [extracellular] -> leucine [extracellular] + phenylalanine [cytosol]
   Genes: SLC7A5 or ABCA1

838. HMR_5728
   leucine [extracellular] + Na+ [extracellular] + phenylalanine [cytosol] -> leucine [cytosol] + Na+ [cytosol] + phenylalanine [extracellular]
   Genes: SLC7A6

839. HMR_5543
   leucine [cytosol] + tyrosine [extracellular] -> leucine [extracellular] + tyrosine [cytosol]
   Genes: SLC7A5

840. HMR_5729
   leucine [extracellular] + Na+ [extracellular] + tyrosine [cytosol] -> leucine [cytosol] + Na+ [cytosol] + tyrosine [extracellular]
   Genes: SLC7A6

841. HMR_5557
   leucine [cytosol] + proline [extracellular] -> leucine [extracellular] + proline [cytosol]
   Genes: SLC7A5

842. HMR_5731
   leucine [extracellular] + Na+ [extracellular] + proline [cytosol] -> leucine [cytosol] + Na+ [cytosol] + proline [extracellular]
   Genes: SLC7A6

843. HMR_5559
   leucine [cytosol] + valine [extracellular] -> leucine [extracellular] + valine [cytosol]
   Genes: SLC7A5

844. HMR_5733
   leucine [extracellular] + Na+ [extracellular] + valine [cytosol] -> leucine [cytosol] + Na+ [cytosol] + valine [extracellular]
   Genes: SLC7A6

845. HMR_5560
   leucine [cytosol] + threonine [extracellular] -> leucine [extracellular] + threonine [cytosol]
   Genes: SLC7A5

846. HMR_5734
   leucine [extracellular] + Na+ [extracellular] + threonine [cytosol] -> leucine [cytosol] + Na+ [cytosol] + threonine [extracellular]
   Genes: SLC7A6

847. HMR_5640
   leucine [cytosol] + Na+ [extracellular] + serine [extracellular] -> leucine [extracellular] + Na+ [cytosol] + serine [cytosol]
   Genes: SLC7A6 or SLC7A5

848. HMR_5736
   isoleucine [cytosol] + leucine [extracellular] + Na+ [extracellular] -> isoleucine [extracellular] + leucine [cytosol] + Na+ [cytosol]
   Genes: SLC7A6

849. HMR_5902
   isoleucine [extracellular] + lysine [cytosol] + Na+ [extracellular] -> isoleucine [cytosol] + lysine [extracellular] + Na+ [cytosol]
   Genes: SLC7A6

850. HMR_5646
   isoleucine [cytosol] + Na+ [extracellular] + serine [extracellular] -> isoleucine [extracellular] + Na+ [cytosol] + serine [cytosol]
   Genes: SLC7A6 or SLC7A5

851. HMR_5903
   arginine [cytosol] + isoleucine [extracellular] + Na+ [extracellular] -> arginine [extracellular] + isoleucine [cytosol] + Na+ [cytosol]
   Genes: SLC7A6

852. HMR_5661
   isoleucine [cytosol] + methionine [extracellular] + Na+ [extracellular] -> isoleucine [extracellular] + methionine [cytosol] + Na+ [cytosol]
   Genes: SLC7A6 or SLC7A5

853. HMR_5904
   isoleucine [extracellular] + Na+ [extracellular] + ornithine [cytosol] -> isoleucine [cytosol] + Na+ [cytosol] + ornithine [extracellular]
   Genes: SLC7A6

854. HMR_5676
   isoleucine [cytosol] + Na+ [extracellular] + tryptophan [extracellular] -> isoleucine [extracellular] + Na+ [cytosol] + tryptophan [cytosol]
   Genes: SLC7A6 or SLC7A5

855. HMR_5905
   histidine [cytosol] + isoleucine [extracellular] + Na+ [extracellular] -> histidine [extracellular] + isoleucine [cytosol] + Na+ [cytosol]
   Genes: SLC7A6

856. HMR_5691
   isoleucine [cytosol] + Na+ [extracellular] + phenylalanine [extracellular] -> isoleucine [extracellular] + Na+ [cytosol] + phenylalanine [cytosol]
   Genes: SLC7A6

857. HMR_5906
   citrulline [cytosol] + isoleucine [extracellular] + Na+ [extracellular] -> citrulline [extracellular] + isoleucine [cytosol] + Na+ [cytosol]
   Genes: SLC7A6

858. HMR_5706
   isoleucine [cytosol] + Na+ [extracellular] + tyrosine [extracellular] -> isoleucine [extracellular] + Na+ [cytosol] + tyrosine [cytosol]
   Genes: SLC7A6